Cardiolipin Biosynthesis CL(i-14:0/i-15:0/a-15:0/i-15:0)[rac] (PW598997)

Organism: Bos taurus
Category: Metabolic
Propagated by homology from PW449861

Summary:
Cardiolipin (CL) is an important component of the inner mitochondrial membrane where it constitutes about 20% of the total lipid composition. It is essential for the optimal function of numerous enzymes that are involved in mitochondrial energy metabolism (Wikipedia). Cardiolipin biosynthesis occurs mainly in the mitochondria, but there also exists an alternative synthesis route for CDP-diacylglycerol that takes place in the endoplasmic reticulum. This second route may supplement this pathway. All membrane-localized enzymes are coloured dark green in the image. First, dihydroxyacetone phosphate (or glycerone phosphate) from glycolysis is used by the cytosolic enzyme glycerol-3-phosphate dehydrogenase [NAD(+)] to synthesize sn-glycerol 3-phosphate. Second, the mitochondrial outer membrane enzyme glycerol-3-phosphate acyltransferase esterifies an acyl-group to the sn-1 position of sn-glycerol 3-phosphate to form 1-acyl-sn-glycerol 3-phosphate (lysophosphatidic acid or LPA). Third, the enzyme 1-acyl-sn-glycerol-3-phosphate acyltransferase converts LPA into phosphatidic acid (PA or 1,2-diacyl-sn-glycerol 3-phosphate) by esterifying an acyl-group to the sn-2 position of the glycerol backbone. PA is then transferred to the inner mitochondrial membrane to continue cardiolipin synthesis. Fourth, magnesium-dependent phosphatidate cytidylyltransferase catalyzes the conversion of PA into CDP-diacylglycerol. Fifth, CDP-diacylglycerol--glycerol-3-phosphate 3-phosphatidyltransferase synthesizes phosphatidylglycerophosphate (PGP). Sixth, phosphatidylglycerophosphatase and protein-tyrosine phosphatase dephosphorylates PGP to form phosphatidylglycerol (PG). Last, cardiolipin synthase catalyzes the synthesis of cardiolipin by transferring a phosphatidyl group from a second CDP-diacylglycerol to PG. It requires a divalent metal cation cofactor.

Proteins:
Glycerol-3-phosphate dehydrogenase [NAD(+)], cytoplasmic (GPD1, Q5EA88); Glycerol-3-phosphate dehydrogenase [NAD(+)], cytoplasmic (GPD1, Q2HJE6); Phosphatidate cytidylyltransferase 2 (CDS2, A0JNC1); CDP-diacylglycerol--glycerol-3-phosphate 3-phosphatidyltransferase, mitochondrial (PGS1, Q2KJ28); Glycerol-3-phosphate acyltransferase; 1-Acyl-sn-glycerol-3-phosphate acyltransferase epsilon; Phosphatidylglycerophosphatase and protein-tyrosine phosphatase 1; Cardiolipin synthase

Genes in the diagram:
GPAM, AGPAT4, PTPMT1, CRLS1

Metabolites:
CDP-DG(a-15:0/i-15:0); CDP-DG(i-14:0/i-15:0); Coenzyme A; Cytidine monophosphate; Cytidine triphosphate; Dihydroxyacetone phosphate; Glycerol 3-phosphate; Hydrogen Ion; Isopentadecanoyl-CoA; Isotetradecanoyl-CoA; LysoPA(i-14:0/0:0); NAD; NADH; PA(i-14:0/i-15:0); PG(16:0/16:0); PGP(i-14:0/i-15:0); Phosphate; Pyrophosphate; Water

Reactions among these elements:
1. Dihydroxyacetone phosphate + NADH => Glycerol 3-phosphate + NAD; catalysed by Glycerol-3-phosphate dehydrogenase [NAD(+)], cytoplasmic (GPD1)
2. Isotetradecanoyl-CoA + Glycerol 3-phosphate => Coenzyme A + LysoPA(i-14:0/0:0); catalysed by Glycerol-3-phosphate acyltransferase
3. LysoPA(i-14:0/0:0) + Isopentadecanoyl-CoA => PA(i-14:0/i-15:0) + Coenzyme A; catalysed by 1-Acyl-sn-glycerol-3-phosphate acyltransferase epsilon
4. Cytidine triphosphate + PA(i-14:0/i-15:0) => Pyrophosphate + CDP-DG(i-14:0/i-15:0); catalysed by Phosphatidate cytidylyltransferase 2
5. CDP-DG(i-14:0/i-15:0) + Glycerol 3-phosphate => PGP(i-14:0/i-15:0) + Cytidine monophosphate; catalysed by CDP-diacylglycerol--glycerol-3-phosphate 3-phosphatidyltransferase, mitochondrial